One subsystem of Path2Models BMID000000142500, a genome-scale metabolic model of Streptococcus pyogenes A20: 6 reactions and 5 genes.
The model assigns no subsystems; reactions are grouped by the KEGG pathway of their KEGG reaction, so a group may be only a fragment of its pathway. Arrows are two-way because the pipeline did not curate directions.

1. Hydrogen selenide:NADP+ oxidoreductase, EC 1.8.1.2, 1.8.1.9
   2 H(+) + 3 H2O + 3 NADP(+) + hydrogen selenide ⇌ 5 H(+) + selenous acid + 3 NADPH  (intracellular)
   Genes: A20_0700 or A20_1403c
   KEGG R03596

2. Selenomethionine:tRNAMet ligase (AMP-forming), EC 6.1.1.10
   diphosphate(3-) + AMP + Sem-tRNA(Met) ⇌ L-selenomethionine + ATP + tRNA(Met)  (intracellular)
   Genes: A20_0397
   KEGG R04773

3. L-selenocysteine selenide-lyase (L-alanine-forming), EC 4.4.1.16
   H(+) + L-alanine zwitterion + an oxidized electron acceptor + hydrogen selenide ⇌ AH2 + L-selenocysteine zwitterion  (intracellular)
   Genes: A20_0290
   KEGG R03599

4. Se-methyl-L-selenocysteine methaneselenol-lyase (deaminating; pyruvate-forming), EC 4.4.1.16
   H2O + Se-methyl-L-selenocysteine zwitterion ⇌ NH4(+) + pyruvate + methylselenol  (intracellular)
   Genes: A20_0290
   KEGG R09366

5. methaneselenol:NADP+ oxidoreductase, EC 1.8.1.9
   2 H2O + 2 NADP(+) + methylselenol ⇌ 2 H(+) + Methylselenic acid + 2 NADPH  (intracellular)
   Genes: A20_0700 or A20_1403c
   KEGG R09372

6. Selenocystathionine L-homocysteine-lyase (deaminating), EC 4.4.1.8
   2 H(+) + NH4(+) + pyruvate + selenohomocysteine ⇌ 2 H(+) + L-selenocystathionine + H2O  (intracellular)
   Genes: A20_0197
   KEGG R04941

Genes: A20_0700, A20_1403c, A20_0397, A20_0290, A20_0197

Subsystem: Selenocompound metabolism